Lactobacillus crispatus DSM 20584 = JCM 1185 (Tjmoutinho/Lactobacillus): Valine, leucine and isoleucine degradation
Organism: Lactobacillus crispatus DSM 20584 = JCM 1185 = ATCC 33820
3 reactions and 1 gene.
The model file names no subsystems; reactions are grouped by the subsystem or pathway that their identifiers have in BiGG, VMH, KEGG or MetaCyc, so a group may be only a fragment of its pathway.

reaction | equation | compartment | EC | gene rule | PMID
rxn00676_c: acetyl-CoA:propanoyl-CoA 2-C-acetyltransferase | Acetyl-CoA + Propionyl-CoA ⇌ CoA + 2-Methylacetoacetyl-CoA | cytosol | 2.3.1.16, 2.3.1.9 | 1423736_._4_._peg_._1284 | -
rxn01575_c: L-Isoleucine:2-oxoglutarate aminotransferase | 2-Oxoglutarate + L-Isoleucine → L-Glutamate + 3MOP | cytosol | 2.6.1.42 | - | -
rxn00806_c: L-Leucine:2-oxoglutarate aminotransferase | 2-Oxoglutarate + L-Leucine → L-Glutamate + 4MOP | cytosol | 2.6.1.42, 2.6.1.6, 2.6.1.67 | - | -